One subsystem of Betaproteobacteria_bacterium (AuReMe/HoloInteract), a genome-scale metabolic model of Betaproteobacteria bacterium: 3 reactions and 2 genes.

reaction | equation | compartment | EC | gene rule | PMID
glutamate 5-kinase | L-glutamate + ATP -> γ-L-glutamyl 5-phosphate + ADP | cytosol | - | IPN24_17895 | -
glutamate-5-semialdehyde dehydrogenase | γ-L-glutamyl 5-phosphate + NADPH + H+ -> L-glutamate-5-semialdehyde + phosphate + NADP+ | cytosol | - | IPN24_06840 | -
L-glutamate 5-semialdehyde dehydratase (spontaneous) | H+ + H2O + (S)-1-pyrroline-5-carboxylate <-> L-glutamate-5-semialdehyde | cytosol | - | - | -

Genes: IPN24_17895, IPN24_06840

Subsystem: L-Ndelta-acetylornithine biosynthesis